One subsystem of 4A10 (sirno/niche_expansion_data), a genome-scale metabolic model of an organism or community that the file does not name: 3 reactions.
The model file names no subsystems; reactions are grouped by the subsystem or pathway that their identifiers have in BiGG, VMH, KEGG or MetaCyc, so a group may be only a fragment of its pathway.

- CoA + 4 H+ + O-Succinylbenzoyl-CoA <-> Succinyl-CoA + Benzoyl-CoA in the cytosol. Benzoylsuccinyl-CoA thiolase, no gene assigned.
- 4 H+ + Succinyl-CoA + Benzoate <-> Succinate + Benzoyl-CoA in the cytosol. Succinyl:benzoate CoA transferase, no gene assigned.
- H2O + P-Cresol + 2 Periplasmic cytochromes c type oxidized -> 2 H+ + 4-Hydroxy-benzyl alcohol + 2 Periplasmic cytochromes c type - reduced in the periplasm. P-cresol methylhydroxylase (membrane bound, enzyme), no gene assigned.

Subsystem: Aromatic Compound degradation